A KEGG organism pathway
Organism: Chlamydia trachomatis F/SW4 (Prokaryotes > Bacteria > Chlamydiota > Chlamydia)
Derived from the reference map by orthology, which does not show that the pathway is active here.

Interactions and regulation (reference wiring, genes placed by orthology):
  Key: -> activation, -| inhibition, => induced expression, =| repressed expression, --- binding, -+- dissociation, ..> indirect effect, -/- lost interaction, ... state change.
  beta-Lactam antibiotics -| pbp
  beta-Lactam antibiotics -> oppA3 group (oppA3, oppB, oppC, oppF, oppD) (indirect effect)

Genes:
  oppA3 (FSW4_1991): oligopeptide transport system binding protein [K15580]
  oppB (FSW4_2001): oligopeptide transport system membrane permease [K15581]
  oppC (FSW4_2011): oligopeptide transport system membrane permease [K15582]
  oppF (FSW4_2031): oligopeptide transport system ATP-binding protein [K15583]
  oppD (FSW4_2021): oligopeptide transport system ATP-binding protein [K10823]
  pbp (FSW4_2721): penicillin-binding protein [K03587; EC 3.4.16.4]

Name of this pathway: beta-Lactam resistance - Chlamydia trachomatis F/SW4
KEGG pathway cfs01501
Class: Human Diseases > Drug resistance: antimicrobial
